Pentose phosphate pathway in an organism or community that the file does not name
Subsystem of SRR9275163.asm1 (Gibbons-Lab/2021_microbiome_course_data), a genome-scale metabolic model of an organism or community that the file does not name. It holds 14 reactions and 12 genes.
The model file names no subsystems; reactions are grouped by the subsystem or pathway that their identifiers have in BiGG, VMH, KEGG or MetaCyc, so a group may be only a fragment of its pathway.

- Sedoheptulose 1,7-bisphosphate ⇌ Dihydroxyacetone phosphate + D-Erythrose 4-phosphate in the cytosol. Sedoheptulose 1,7-bisphosphate D-glyceraldehyde-3-phosphate-lyase (EC 4.1.2.13), encoded by k141_51_113.
- Glyceraldehyde 3-phosphate + Sedoheptulose 7-phosphate ⇌ D-Erythrose 4-phosphate + D-Fructose 6-phosphate in the cytosol. Transaldolase (EC 2.2.1.2), encoded by k141_44_7.
- D-Erythrose 4-phosphate + D-Xylulose 5-phosphate ⇌ D-Fructose 6-phosphate + Glyceraldehyde 3-phosphate in the cytosol. Transketolase (EC 2.2.1.1), encoded by k141_44_6.
- Alpha-D-Ribose 5-phosphate + D-Xylulose 5-phosphate ⇌ Glyceraldehyde 3-phosphate + Sedoheptulose 7-phosphate in the cytosol. Transketolase (EC 2.2.1.1), encoded by k141_44_6.
- D-Glucose 6-phosphate + Nicotinamide adenine dinucleotide phosphate ⇌ 6-phospho-D-glucono-1,5-lactone + H+ + Nicotinamide adenine dinucleotide phosphate - reduced in the cytosol. Glucose 6-phosphate dehydrogenase (EC 1.1.1.363, 1.1.1.49), encoded by k141_51_20.
- 6-phospho-D-glucono-1,5-lactone + H2O → 6-Phospho-D-gluconate + H+ in the cytosol. 6-phosphogluconolactonase (EC 3.1.1.31), encoded by k141_32_46 or k141_51_20 or k141_51_22.
- 6-Phospho-D-gluconate → 2-Dehydro-3-deoxy-D-gluconate 6-phosphate + H2O in the cytosol. 6-phosphogluconate dehydratase (EC 4.2.1.12), encoded by k141_57_156.
- 2-Dehydro-3-deoxy-D-gluconate 6-phosphate → Glyceraldehyde 3-phosphate + Pyruvate in the cytosol. 2-dehydro-3-deoxy-phosphogluconate aldolase (EC 4.1.2.14, 4.1.2.55), no gene assigned.
- 6-Phospho-D-gluconate + Nicotinamide adenine dinucleotide phosphate → CO2 + Nicotinamide adenine dinucleotide phosphate - reduced + D-Ribulose 5-phosphate in the cytosol. Phosphogluconate dehydrogenase (EC 1.1.1.351, 1.1.1.44), encoded by k141_51_23.
- D-Ribulose 5-phosphate ⇌ D-Xylulose 5-phosphate in the cytosol. Ribulose 5-phosphate 3-epimerase (EC 5.1.3.1), encoded by k141_31_89.
- Phosphate + D-Xylulose 5-phosphate → Acetyl phosphate + Glyceraldehyde 3-phosphate + H2O in the cytosol. Phosphoketolase (xylulose-5-phosphate utilizing), encoded by k141_28_5.
- Alpha-D-Ribose 5-phosphate ⇌ D-Ribulose 5-phosphate in the cytosol. Ribose-5-phosphate isomerase (EC 5.3.1.6), encoded by k141_23_91.
- D-Glucose 6-phosphate ⇌ Beta D glucose 6 phosphate in the cytosol. Glucose 6 phosphate isomerase (EC 5.1.3.15, 5.3.1.9), encoded by k141_47_22.
- Beta D glucose 6 phosphate + Nicotinamide adenine dinucleotide phosphate → 6-phospho-D-glucono-1,5-lactone + H+ + Nicotinamide adenine dinucleotide phosphate - reduced in the cytosol. Beta-D-Glucose-6-phosphate NADP+ 1-oxoreductase (EC 1.1.1.363, 1.1.1.49), encoded by k141_51_20.